mevalonate pathway III (archaea) in Clostridiales bacterium Marseille-P2986
Subsystem of 1852391.0 (lanl/friendlyNets), a genome-scale metabolic model of Clostridiales bacterium Marseille-P2986. It holds 3 reactions.
The model file names no subsystems; reactions are grouped by the subsystem or pathway that their identifiers have in BiGG, VMH, KEGG or MetaCyc, so a group may be only a fragment of its pathway.

reaction | equation | compartment | EC | gene rule | PMID
rxn43975_c0 | ATP + Mevalonic acid => (3R)-5-hydroxy-3-methyl-3-(phosphonatooxy)pentanoate + ADP + H+ | cytosol | 2.7.1.185 | - | -
(R)-mevalonate 3-phosphate 5-hosphotransferase | ATP + (3R)-5-hydroxy-3-methyl-3-(phosphonatooxy)pentanoate => (3R)-3-methyl-3,5-bis(phosphonatooxy)pentanoate + ADP + H+ | cytosol | 2.7.1.186 | - | -
rxn41263_c0 | H+ + (3R)-3-methyl-3,5-bis(phosphonatooxy)pentanoate => Isopentenyl phosphate + Phosphate + CO2 | cytosol | 4.1.1.110 | - | -